Glyoxylate and dicarboxylate metabolism in Fusobacterium necrophorum subsp. funduliforme
Subsystem of 143387.63 (emmamglass/PATHGENN), a genome-scale metabolic model of Fusobacterium necrophorum subsp. funduliforme. It holds 6 reactions and 10 genes.
The model file names no subsystems; reactions are grouped by the subsystem or pathway that their identifiers have in BiGG, VMH, KEGG or MetaCyc, so a group may be only a fragment of its pathway.
Gene identifiers with a prefix, such as fnf:BSQ88_08515, appear to be sequence matches in KEGG and can belong to other species.

- Ethylmalonyl-CoA <=> (2R)-ethylmalonyl-CoA in the cytosol. (2S)-ethylmalonyl-CoA epimerase (EC 5.1.99.1), encoded by fnf:BSQ88_08515.
- (R)-3-Hydroxybutanoyl-CoA <=> H2O + Crotonyl-CoA in the cytosol. (3R)-3-Hydroxybutanoyl-CoA hydro-lyase (EC 4.2.1.55), encoded by fnf:BSQ88_04040 or fnf:BSQ88_06305.
- H2O + 10-Formyltetrahydrofolate <=> Formate + H+ + Tetrahydrofolate in the cytosol. Formyltetrahydrofolate Hydrolase (EC 3.5.1.10), encoded by tbh:Tbon_13540.
- NAD + Formate => NADH + CO2 in the cytosol. Nad+ Oxidoreductase (EC 1.17.1.9, 1.2.1.2), encoded by agc:BSY240_3144 or ttn:TTX_1202 or tos:Theos_1375 or dav:DESACE_07485.
- NAD + Glycine + Tetrahydrofolate <=> 5-10-Methylenetetrahydrofolate + NADH + CO2 + NH3 in the cytosol. Aminomethyltransferase (EC 1.4.4.2, 1.8.1.4, 2.1.2.10), encoded by tpe:Tpen_1824.
- Glycolate + O2 => Glyoxalate + H2O2 in the cytosol. (S)-2-Hydroxy-Acid Oxidase (EC 1.1.3.15), encoded by fnf:BSQ88_01895.